One subsystem of M1_S149.asm1 (Gibbons-Lab/2023_cdiff_venturelli), a genome-scale metabolic model of an organism or community that the file does not name: 23 reactions and 24 genes.
The model file names no subsystems; reactions are grouped by the subsystem or pathway that their identifiers have in BiGG, VMH, KEGG or MetaCyc, so a group may be only a fragment of its pathway.

reaction | equation | compartment | EC | gene rule | PMID
Adenylosuccinate synthase | L-Aspartate + GTP + IMP -> N6-(1,2-Dicarboxyethyl)-AMP + GDP + 2 H+ + Phosphate | cytosol | 6.3.4.4 | M1_S149_k141_59_66 | -
Adenylsuccinate lyase | N6-(1,2-Dicarboxyethyl)-AMP <-> AMP + Fumarate | cytosol | 4.3.2.2 | M1_S149_k141_92_13 | -
Adenylosuccinate lyase | (S)-2-[5-Amino-1-(5-phospho-D-ribosyl)imidazole-4-carboxamido]succinate <-> 5-Amino-1-(5-Phospho-D-ribosyl)imidazole-4-carboxamide + Fumarate | cytosol | 4.3.2.2 | M1_S149_k141_92_13 | -
Phosphoribosylaminoimidazolecarboxamide formyltransferase | 10-Formyltetrahydrofolate + 5-Amino-1-(5-Phospho-D-ribosyl)imidazole-4-carboxamide <-> 5-Formamido-1-(5-phospho-D-ribosyl)imidazole-4-carboxamide + 5,6,7,8-Tetrahydrofolate | cytosol | 2.1.2.3 | M1_S149_k141_124_34 | -
IMP cyclohydrolase | H2O + IMP <-> 5-Formamido-1-(5-phospho-D-ribosyl)imidazole-4-carboxamide | cytosol | 2.1.2.3, 3.5.4.10 | M1_S149_k141_83_99 | -
Phosphoribosylglycinamide formyltransferase | 10-Formyltetrahydrofolate + N1-(5-Phospho-D-ribosyl)glycinamide <-> N2-Formyl-N1-(5-phospho-D-ribosyl)glycinamide + H+ + 5,6,7,8-Tetrahydrofolate | cytosol | 2.1.2.2 | M1_S149_k141_83_100 | -
Phosphoribosylformylglycinamidine synthase | ATP + N2-Formyl-N1-(5-phospho-D-ribosyl)glycinamide + L-Glutamine + H2O -> ADP + 2-(Formamido)-N1-(5-phospho-D-ribosyl)acetamidine + L-Glutamate + 2 H+ + Phosphate | cytosol | 6.3.5.3 | M1_S149_k141_83_97 | -
Phosphoribosylaminoimidazole synthase | ATP + 2-(Formamido)-N1-(5-phospho-D-ribosyl)acetamidine -> ADP + 5-amino-1-(5-phospho-D-ribosyl)imidazole + H+ + Phosphate | cytosol | 6.3.3.1 | M1_S149_k141_83_101 | -
Phosphoribosylaminoimidazole carboxylase | 5-amino-1-(5-phospho-D-ribosyl)imidazole + ATP + Bicarbonate -> 5-phosphoribosyl-5-carboxyaminoimidazole + ADP + H+ + Phosphate | cytosol | 6.3.4.18 | M1_S149_k141_58_7 | -
Phosphoribosylaminoimidazole carboxylase (mutase rxn) | 5-amino-1-(5-phospho-D-ribosyl)imidazole-4-carboxylate <-> 5-phosphoribosyl-5-carboxyaminoimidazole | cytosol | 5.4.99.18 | M1_S149_k141_58_7 | -
Aspartate carbamoyltransferase | L-Aspartate + Carbamoyl phosphate -> N-Carbamoyl-L-aspartate + H+ + Phosphate | cytosol | 2.1.3.2 | M1_S149_k141_19_3 | -
Dihydroorotase | (S)-Dihydroorotate + H2O <-> N-Carbamoyl-L-aspartate + H+ | cytosol | 3.5.2.3 | M1_S149_k141_172_91 or M1_S149_k141_59_54 | -
Dihydoorotic acid dehydrogenase (quinone8) | (S)-Dihydroorotate + Ubiquinone-8 -> Orotate + Ubiquinol-8 | cytosol | - | (M1_S149_k141_134_62 and M1_S149_k141_58_17) or (M1_S149_k141_52_8 and M1_S149_k141_58_17) or (M1_S149_k141_58_16 and M1_S149_k141_58_17) | -
Orotate phosphoribosyltransferase | Orotidine 5'-phosphate + Diphosphate <-> Orotate + 5-Phospho-alpha-D-ribose 1-diphosphate | cytosol | 2.4.2.10 | M1_S149_k141_58_15 | -
Glutamine phosphoribosyldiphosphate amidotransferase | L-Glutamine + H2O + 5-Phospho-alpha-D-ribose 1-diphosphate -> L-Glutamate + Diphosphate + 5-Phospho-beta-D-ribosylamine | cytosol | 2.4.2.14 | M1_S149_k141_83_102 | -
Phosphoribosylglycinamide synthase | ATP + Glycine + 5-Phospho-beta-D-ribosylamine <-> ADP + N1-(5-Phospho-D-ribosyl)glycinamide + H+ + Phosphate | cytosol | 6.3.4.13 | M1_S149_k141_83_98 | -
GAR transformylase-T | ATP + Formate + N1-(5-Phospho-D-ribosyl)glycinamide -> ADP + N2-Formyl-N1-(5-phospho-D-ribosyl)glycinamide + H+ + Phosphate | cytosol | 2.1.2.- | M1_S149_k141_83_100 | -
IMP dehydrogenase | H2O + IMP + NAD+ -> H+ + NADH + Xanthosine 5'-phosphate | cytosol | 1.1.1.205 | M1_S149_k141_175_193 | -
GMP synthase | ATP + Ammonium + Xanthosine 5'-phosphate -> AMP + GMP + 2 H+ + Diphosphate | cytosol | 6.3.5.2 | M1_S149_k141_58_4 | -
GMP synthase | ATP + L-Glutamine + H2O + Xanthosine 5'-phosphate -> AMP + L-Glutamate + GMP + 2 H+ + Diphosphate | cytosol | 6.3.5.2 | M1_S149_k141_58_4 | -
Orotidine-5'-phosphate decarboxylase | H+ + Orotidine 5'-phosphate -> CO2 + UMP | cytosol | 4.1.1.23 | M1_S149_k141_59_3 | -
Phosphoribosylaminoimidazolesuccinocarboxamide synthase | 5-amino-1-(5-phospho-D-ribosyl)imidazole-4-carboxylate + L-Aspartate + ATP -> (S)-2-[5-Amino-1-(5-phospho-D-ribosyl)imidazole-4-carboxamido]succinate + ADP + H+ + Phosphate | cytosol | 6.3.2.6 | M1_S149_k141_165_54 or M1_S149_k141_83_103 | -
YUMP synthetase | Alpha-D-Ribose 5-phosphate + Uracil <-> H2O + Pseudouridine 5 phosphate | cytosol | - | M1_S149_k141_179_3 | -

Genes: M1_S149_k141_92_13, M1_S149_k141_59_66, M1_S149_k141_124_34, M1_S149_k141_58_7, M1_S149_k141_19_3, M1_S149_k141_134_62, M1_S149_k141_58_17, M1_S149_k141_52_8, M1_S149_k141_58_16, M1_S149_k141_172_91, M1_S149_k141_59_54, M1_S149_k141_83_100, M1_S149_k141_83_102, M1_S149_k141_58_4, M1_S149_k141_83_99, M1_S149_k141_175_193, M1_S149_k141_59_3, M1_S149_k141_58_15, M1_S149_k141_83_98, M1_S149_k141_83_101, M1_S149_k141_165_54, M1_S149_k141_83_103, M1_S149_k141_83_97, M1_S149_k141_179_3

Subsystem: Purine and Pyrimidine Biosynthesis